One subsystem of EMBL GEMs Ruminococcus callidus ATCC 27760, a genome-scale metabolic model of Ruminococcus callidus ATCC 27760: 6 reactions and 2 genes.
The model file names no subsystems; reactions are grouped by the subsystem or pathway that their identifiers have in BiGG, VMH, KEGG or MetaCyc, so a group may be only a fragment of its pathway.

1. Hydrolysis of galactomannan (extracellular)
   149 H2O + Galactomannan (n=600 repeat units mannose, alpha-1,4 man) -> 150 Galactomannan(n=4 repeat units mannose, alpha-1,4 man)  (extracellular space)
   Genes: ACPB69_RS09625

2. Hydrolysis of galactomannan (extracellular)
   99 H2O + Galactomannan (n=600 repeat units mannose, alpha-1,4 man) -> 100 Galactomannan(n=6 repeat units mannose, alpha-1,4 man)  (extracellular space)
   Genes: ACPB69_RS09625

3. Hydrolysis of galactomannan (extracellular)
   124 H2O + Galactomannan (n=600 repeat units mannose, alpha-1,4 man) -> 75 Galactomannan(n=4 repeat units mannose, alpha-1,4 man) + 50 Galactomannan(n=6 repeat units mannose, alpha-1,4 man)  (extracellular space)
   Genes: ACPB69_RS09625

4. Hydrolysis of glucomannan (extracellular)
   149 H2O + Glucomannan (n=600 repeat units, glc beta-1,4 man) -> 150 Glucomannan (n=4 repeat units, glc beta-1,4 man)  (extracellular space)
   Genes: ACPB69_RS09625 and ACPB69_RS14405

5. Hydrolysis of glucomannan (extracellular)
   99 H2O + Glucomannan (n=600 repeat units, glc beta-1,4 man) -> 100 Glucomannan (n=6 repeat units, glc beta-1,4 man)  (extracellular space)
   Genes: ACPB69_RS09625 and ACPB69_RS14405

6. Hydrolysis of glucomannan (extracellular)
   124 H2O + Glucomannan (n=600 repeat units, glc beta-1,4 man) -> 75 Glucomannan (n=4 repeat units, glc beta-1,4 man) + 50 Glucomannan (n=6 repeat units, glc beta-1,4 man)  (extracellular space)
   Genes: ACPB69_RS09625 and ACPB69_RS14405

Subsystem: Mannan Metabolism